Valine, leucine and isoleucine degradation in Verminephrobacter eiseniae EF01-2
Subsystem of KBase model GCF_000015565.1, a genome-scale metabolic model of Verminephrobacter eiseniae EF01-2. It holds 16 reactions and 57 genes.
The model file names no subsystems; reactions are grouped by the subsystem or pathway that their identifiers have in BiGG, VMH, KEGG or MetaCyc, so a group may be only a fragment of its pathway.

- ATP + Propionyl-CoA + H2CO3 -> ADP + Phosphate + H+ + D-methylmalonyl-CoA in the cytosol. Propanoyl-CoA:carbon-dioxide ligase (ADP-forming) (EC 6.4.1.3), encoded by VEIS_RS16510 or VEIS_RS16500. KEGG R01859.
- L-methylmalonyl-CoA <-> D-methylmalonyl-CoA in the cytosol. Methylmalonyl-CoA epimerase (EC 5.1.99.1), encoded by VEIS_RS16535. KEGG R02765.
- NAD + 2-methyl-3-hydroxy-butyryl-CoA <-> NADH + H+ + 2-Methylacetoacetyl-CoA in the cytosol. (2S,3S)-3-hydroxy-2-methylbutanoyl-CoA:NAD+ oxidoreductase (EC 1.1.1.178, 1.1.1.35), encoded by VEIS_RS21570 and VEIS_RS12440 and VEIS_RS06275 and VEIS_RS24060 and VEIS_RS08750 and VEIS_RS01125 and VEIS_RS19210. KEGG R04203.
- Acetyl-CoA + Propionyl-CoA <-> CoA + 2-Methylacetoacetyl-CoA in the cytosol. acetyl-CoA:propanoyl-CoA 2-C-acetyltransferase (EC 2.3.1.16, 2.3.1.9), encoded by VEIS_RS21575 and VEIS_RS24065 and VEIS_RS18480 and VEIS_RS19390 and VEIS_RS20305 and VEIS_RS06505 and VEIS_RS08745. KEGG R00927.
- HMG-CoA <-> H2O + 3-Methylglutaconyl-CoA in the cytosol. (S)-3-Hydroxy-3-methylglutaryl-CoA hydro-lyase (trans-3-methylglutaconyl-CoA-forming) (EC 4.2.1.18), encoded by VEIS_RS06580. KEGG R02085.
- ATP + H2CO3 + Dimethylacryloyl-CoA <-> ADP + Phosphate + H+ + 3-Methylglutaconyl-CoA in the cytosol. 3-Methylcrotonoyl-CoA:carbon-dioxide ligase (ADP-forming) (EC 6.4.1.4), encoded by (VEIS_RS09260 and VEIS_RS04150 and VEIS_RS11830 and VEIS_RS20275) or (VEIS_RS20540 and VEIS_RS10780 and VEIS_RS20255). KEGG R04138.
- 2-Oxoglutarate + L-Isoleucine <-> L-Glutamate + 3MOP in the cytosol. L-Isoleucine:2-oxoglutarate aminotransferase (EC 2.6.1.42), encoded by VEIS_RS12110. KEGG R02199.
- 2-Oxoglutarate + L-Valine <-> L-Glutamate + 3-Methyl-2-oxobutanoate in the cytosol. L-Valine:2-oxoglutarate aminotransferase (EC 2.6.1.42, 2.6.1.6), encoded by VEIS_RS12110. KEGG R01214.
- 2-Oxoglutarate + L-Leucine <-> L-Glutamate + 4MOP in the cytosol. L-Leucine:2-oxoglutarate aminotransferase (EC 2.6.1.42, 2.6.1.6, 2.6.1.67), encoded by VEIS_RS12110. KEGG R01090.
- H2O + Methacrylyl-CoA <-> (S)-3-Hydroxyisobutyryl-CoA in the cytosol. (S)-3-Hydroxyisobutyryl-CoA hydro-lyase (EC 4.2.1.17), encoded by VEIS_RS22350 and VEIS_RS16935 and VEIS_RS10985 and VEIS_RS05595 and VEIS_RS12590 and VEIS_RS20265 and VEIS_RS08860 and VEIS_RS13235 and VEIS_RS09280 and VEIS_RS04300 and VEIS_RS24060 and VEIS_RS08750 and VEIS_RS16985 and VEIS_RS05560 and VEIS_RS02405 and VEIS_RS19815 and VEIS_RS18635 and VEIS_RS01135 and VEIS_RS01175. KEGG R04224.
- H2O + (S)-3-Hydroxyisobutyryl-CoA -> CoA + H+ + 3-Hydroxyisobutyrate in the cytosol. (S)-3-Hydroxyisobutyryl-CoA hydrolase (EC 3.1.2.4), encoded by VEIS_RS13360. KEGG R05064.
- 2-methyl-3-hydroxy-butyryl-CoA <-> H2O + Tiglyl-CoA in the cytosol. (2S,3S)-3-Hydroxy-2-methylbutanoyl-CoA hydro-liase (EC 4.2.1.17), encoded by (VEIS_RS22350 and VEIS_RS16935 and VEIS_RS10985 and VEIS_RS08860 and VEIS_RS05595 and VEIS_RS12590 and VEIS_RS20265 and VEIS_RS13235 and VEIS_RS09280 and VEIS_RS04300 and VEIS_RS24060 and VEIS_RS16985 and VEIS_RS05560 and VEIS_RS08750 and VEIS_RS02405 and VEIS_RS19815 and VEIS_RS18635 and VEIS_RS01135 and VEIS_RS01175) or VEIS_RS21570. KEGG R04204.
- FADH2 + Tiglyl-CoA -> FAD + H+ + 2-Methylbutyryl-CoA in the cytosol. Branched-chain acyl-CoA dehydrogenase (EC 1.3.99.12), encoded by VEIS_RS17155 or (VEIS_RS05570 and VEIS_RS23290).
- FADH2 + Dimethylacryloyl-CoA -> FAD + H+ + Isovaleryl-CoA in the cytosol. 3-Methylbutanoyl-CoA:(acceptor) 2,3-oxidoreductase (EC 1.3.8.4, 1.3.99.10, 1.3.99.3), encoded by VEIS_RS09265 and VEIS_RS06515 and VEIS_RS10775 and VEIS_RS04135 and VEIS_RS10975. KEGG R04095.
- L-Alanine + 3-Oxo-2-methylpropanoate <-> Pyruvate + L-3-Amino-isobutyrate in the cytosol. L-Alanine:3-oxopropanoate aminotransferase (EC 2.6.1.18), encoded by VEIS_RS06095 and VEIS_RS15550 and VEIS_RS21475 and VEIS_RS04035. KEGG R04187.
- L-methylmalonyl-CoA <-> Succinyl-CoA in the cytosol. (R)-Methylmalonyl-CoA CoA-carbonylmutase (EC 5.4.99.2), encoded by scpA [VEIS_RS16490]. KEGG R00833.